One subsystem of Oscillatoria-nigro-viridis (paromita98/RECONSTRUCTION-OF-GENOME-SCALE-METABOLIC-MODEL), a genome-scale metabolic model of an organism or community that the file does not name: 12 reactions.

reaction | equation | compartment | EC | gene rule | PMID
ATP:2'-deoxy-5-hydroxymethylcytidine-5'-diphosphate phosphotransferase | ATP + 2'-Deoxy-5-hydroxymethylcytidine-5'-diphosphate ⇌ ADP + 2'-Deoxy-5-hydroxymethylcytidine-5'-triphosphate | cytosol | 2.7.4.6 | - | -
ATP:UDP phosphotransferase | ATP + UDP ⇌ ADP + UTP | cytosol | 2.7.4.6 | - | -
ATP:GDP phosphotransferase | ATP + GDP ⇌ ADP + GTP | cytosol | 2.7.4.6 | - | -
ATP:nucleoside-diphosphate phosphotransferase | ATP + NDP ⇌ ADP + NTP | cytosol | 2.7.4.6 | - | -
ATP:CDP phosphotransferase | ATP + CDP ⇌ ADP + CTP | cytosol | 2.7.4.6 | - | -
ATP:IDP phosphotransferase | ATP + IDP ⇌ ADP + ITP | cytosol | 2.7.4.6 | - | -
ATP:dADP phosphotransferase | ATP + dADP ⇌ ADP + dATP | cytosol | 2.7.4.6 | - | -
ATP:dGDP phosphotransferase | ATP + dGDP ⇌ ADP + dGTP | cytosol | 2.7.4.6 | - | -
ATP:dTDP phosphotransferase | ATP + dTDP ⇌ ADP + TTP | cytosol | 2.7.4.6 | - | -
ATP:dCDP phosphotransferase | ATP + dCDP ⇌ ADP + dCTP | cytosol | 2.7.4.6 | - | -
ATP:dUDP phosphotransferase | ATP + dUDP ⇌ ADP + dUTP | cytosol | 2.7.4.6 | - | -
ATP:dIDP phosphotransferase | ATP + dIDP ⇌ ADP + dITP | cytosol | 2.7.4.6 | - | -

Subsystem: adenosine deoxyribonucleotides de novo biosynthesis